Reactions with no subsystem in Lactobacillus sp. wkB10 (part 1 of 2)
Subsystem of Lactobacillus sp. wkB10 (Tjmoutinho/Lactobacillus), a genome-scale metabolic model of Lactobacillus sp. wkB10. It holds 248 reactions and 177 genes.

reaction | equation | compartment | EC | gene rule | PMID
rxn10297_c: isohexadecanoyl-lipoteichoic acid synthesis (n=24), linked, unsubstituted | 24 CDPglycerol + Diglucosyl-1,2 diisohexadecanoylglycerol <=> 24 CMP + 24 H+ + Isohexadecanoyllipoteichoic acid (n=24), linked, unsubstituted | cytosol | 2.7.8.12 | 1545701_._3_._peg_._57 | -
rxn10324_c: isohexadecanoyl-lipoteichoic acid synthesis (n=24), unlinked, D-alanine substituted | 24 ATP + 24 D-Alanine + Isohexadecanoyllipoteichoic acid (n=24), linked, unsubstituted => 24 PPi + 24 AMP + 48 H+ + Isohexadecanoyllipoteichoic acid (n=24), linked, D-alanine substituted | cytosol | - | 1545701_._3_._peg_._546 | -
rxn10306_c: isohexadecanoyl-lipoteichoic acid synthesis (n=24), linked, glucose substituted | 24 UDP-glucose + Isohexadecanoyllipoteichoic acid (n=24), linked, unsubstituted <=> 24 UDP + Isohexadecanoyllipoteichoic acid (n=24), linked, glucose substituted | cytosol | 2.4.1.52 | 1545701_._3_._peg_._1511 | -
rxn05457_c: [Acyl-carrier-protein] acetyltransferase | CoA + Myristoyl-ACP <=> Myristoyl-CoA + ACP | cytosol | - | 1545701_._3_._peg_._309 | -
rxn05459_c: stearyl-ACP:[acyl-carrier-protein] transferase | CoA + H+ + Octodecanoyl-ACP <=> strcoa + ACP | cytosol | 2.3.1.3 | 1545701_._3_._peg_._309 | -
rxn05453_c: 13-methyl-tetra-decanoyl-ACP:[acyl-carrier-protein] transferase | CoA + 2 H+ + 13-methyl-tetra-decanoyl-ACP <=> fa3coa + ACP | cytosol | 2.3.1.0 | 1545701_._3_._peg_._309 | -
rxn05358_c: 2-methylbutanoyl-CoA:[acyl-carrier-protein] transferase | 2-Methylbutyryl-CoA + ACP <=> CoA + H+ + 2-methylbutyryl-ACP | cytosol | 2.3.1.0 | 1545701_._3_._peg_._309 | -
rxn05359_c: 4-methyl-3-oxo-hexanoyl-ACP:malonyl-[acyl-carrier-protein] C-acyltransferase (decarboxylating) | Malonyl-acyl-carrierprotein- + 2-methylbutyryl-ACP => CO2 + ACP + 4-methyl-3-oxo-hexanoyl-ACP | cytosol | 2.3.1.0 | 1545701_._3_._peg_._307 and 1545701_._3_._peg_._312 | -
rxn05408_c: 2-methylpropionyl-CoA:[acyl-carrier-protein] transferase | Isobutyryl-CoA + ACP <=> CoA + H+ + isobutyryl-ACP | cytosol | 2.3.1.0 | 1545701_._3_._peg_._309 | -
rxn05409_c: 2-methylpropionyl-ACP:malonyl-[acyl-carrier-protein] C-acyltransferase (decarboxylating) | Malonyl-acyl-carrierprotein- + isobutyryl-ACP => CO2 + ACP + 4-methyl-3-oxo-pentanoyl-ACP | cytosol | 2.3.1.0 | 1545701_._3_._peg_._307 and 1545701_._3_._peg_._312 | -
rxn05452_c: 14-methyl-hexa-decanoyl-ACP:[acyl-carrier-protein] transferase | CoA + 2 H+ + 14-methyl-hexa-decanoyl-ACP <=> fa12coa + ACP | cytosol | 2.3.1.0 | 1545701_._3_._peg_._309 | -
rxn10215_c: anteisoheptadecanoyl-1-acylglycerol-3-phosphate O-acyltransferase | fa12coa + 1-anteisoheptadecanoyl-sn-glycerol 3-phosphate => CoA + H+ + 1,2-dianteisoheptadecanoyl-sn-glycerol 3-phosphate | cytosol | 2.3.1.51 | - | -
rxn10221_c: anteisoheptadecanoyl-phosphatidate cytidylyltransferase | CTP + 1,2-dianteisoheptadecanoyl-sn-glycerol 3-phosphate <=> PPi + H+ + CDP-1,2-dianteisoheptadecanoylglycerol | cytosol | 2.7.7.41 | 1545701_._3_._peg_._994 | -
rxn10260_c: anteisoheptadecanoyl-CDPdiacylglycerol:sn-glycerol-3-phosphate 3-phosphatidyltransferase | Glycerol-3-phosphate + CDP-1,2-dianteisoheptadecanoylglycerol <=> CMP + Dianteisoheptadecanoylphosphatidylglycerophosphate | cytosol | 2.7.8.5 | 1545701_._3_._peg_._142 | -
rxn10266_c: anteisoheptadecanoyl-Phosphatidylglycerophosphate phosphohydrolase | H2O + Dianteisoheptadecanoylphosphatidylglycerophosphate => Phosphate + H+ + Dianteisoheptadecanoylphosphatidylglycerol | cytosol | 3.1.3.27 | - | -
rxn10338_c: anteisoheptadecanoyl-cardiolipin synthase | 2 Dianteisoheptadecanoylphosphatidylglycerol => Glycerol + Anteisoheptadecanoylcardiolipin (B. subtilis) | cytosol | - | - | -
rxn08669_c: Glycerophosphodiester phosphodiesterase (Glycerophosphoglycerol) | H2O + Glycerophosphoglycerol <=> H+ + Glycerol-3-phosphate + Glycerol | cytosol | 3.1.4.46 | 1545701_._3_._peg_._1504 or 1545701_._3_._peg_._1529 | -
rxn10262_c: isopentadecanoyl-CDPdiacylglycerol:sn-glycerol-3-phosphate 3-phosphatidyltransferase | Glycerol-3-phosphate + CDP-1,2-diisopentadecanoylglycerol <=> CMP + Diisopentadecanoylphosphatidylglycerophosphate | cytosol | 2.7.8.5 | 1545701_._3_._peg_._142 | -
rxn10263_c: anteisopentadecanoyl-CDPdiacylglycerol:sn-glycerol-3-phosphate 3-phosphatidyltransferase | Glycerol-3-phosphate + CDP-1,2-dianteisopentadecanoylglycerol <=> CMP + Dianteisopentadecanoylphosphatidylglycerophosphate | cytosol | 2.7.8.5 | 1545701_._3_._peg_._142 | -
rxn09111_c: Phosphatidylglycerol synthase (n-C16:0) | Glycerol-3-phosphate + CDP-1,2-dihexadecanoylglycerol <=> CMP + Phosphatidylglycerophosphate dihexadecanoyl | cytosol | 2.7.8.5 | 1545701_._3_._peg_._142 | -
rxn09114_c: Phosphatidylglycerol synthase (n-C18:1) | Glycerol-3-phosphate + CDP-1,2-dioctadec-11-enoylglycerol <=> CMP + Phosphatidylglycerophosphate dioctadec-11-enoyl | cytosol | 2.7.8.5 | 1545701_._3_._peg_._142 | -
rxn10264_c: isohexadecanoyl-CDPdiacylglycerol:sn-glycerol-3-phosphate 3-phosphatidyltransferase | Glycerol-3-phosphate + CDP-1,2-diisohexadecanoylglycerol <=> CMP + Diisohexadecanoylphosphatidylglycerophosphate | cytosol | 2.7.8.5 | 1545701_._3_._peg_._142 | -
rxn09113_c: Phosphatidylglycerol synthase (n-C18:0) | Glycerol-3-phosphate + CDP-1,2-dioctadecanoylglycerol <=> CMP + Phosphatidylglycerophosphate dioctadecanoyl | cytosol | 2.7.8.5 | 1545701_._3_._peg_._142 | -
rxn09110_c: Phosphatidylglycerol synthase (n-C14:1) | Glycerol-3-phosphate + CDP-1,2-ditetradec-7-enoylglycerol <=> CMP + Phosphatidylglycerophosphate ditetradec-7-enoyl | cytosol | 2.7.8.5 | 1545701_._3_._peg_._142 | -
rxn09109_c: Phosphatidylglycerol synthase (n-C14:0) | Glycerol-3-phosphate + CDP-1,2-ditetradecanoylglycerol <=> CMP + Phosphatidylglycerophosphate ditetradecanoyl | cytosol | 2.7.8.5 | 1545701_._3_._peg_._142 | -
rxn10259_c: isoheptadecanoyl-CDPdiacylglycerol:sn-glycerol-3-phosphate 3-phosphatidyltransferase | Glycerol-3-phosphate + CDP-1,2-diisoheptadecanoylglycerol <=> CMP + Diisoheptadecanoylphosphatidylglycerophosphate | cytosol | 2.7.8.5 | 1545701_._3_._peg_._142 | -
rxn10265_c: isoheptadecanoyl-Phosphatidylglycerophosphate phosphohydrolase | H2O + Diisoheptadecanoylphosphatidylglycerophosphate => Phosphate + H+ + Diisoheptadecanoylphosphatidylglycerol | cytosol | 3.1.3.27 | - | -
rxn10337_c: isoheptadecanoyl-cardiolipin synthase | 2 Diisoheptadecanoylphosphatidylglycerol => Glycerol + Isoheptadecanoylcardiolipin (B. subtilis) | cytosol | - | - | -
bio1: GramPositiveBiomass auto biomass | 41.2914 ATP + 0.00793966 NAD + 0.00793966 NADP + 0.00793966 CoA + 0.00793966 FAD + 0.00793966 Pyridoxal phosphate + 0.00793966 S-Adenosyl-L-methionine + 0.261005 L-Glutamate + 0.00793966 Heme + 0.00793966 Mn2+ + 0.409331 Glycine + 0.00793966 Zn2+ + 0.267561 L-Alanine + 0.0424026 GTP + 0.323695 L-Lysine + 0.148326 L-Aspartate + 0.00793966 GSH + 0.00793966 Sulfate + 0.193398 L-Arginine + 0.0261242 CTP + 0.261005 L-Glutamine + 0.216753 L-Serine + 0.00793966 TPP + 0.00793966 Cu2+ + 0.113498 L-Methionine + 0.0282247 UTP + 0.00793966 Ca2+ + 0.0544956 L-Tryptophan + 0.176189 L-Phenylalanine + 41.257 H+ + 0.11104 L-Tyrosine + 0.056954 L-Cysteine + 0.00793966 Tetrahydrofolate + 0.00793966 Cl- + 0.34746 L-Leucine + 0.0173763 dATP + 0.00793966 Putrescine + 0.0819482 L-Histidine + 0.161028 L-Proline + 0.148326 L-Asparagine + 0.00793966 Co2+ + 0.307716 L-Valine + 0.186842 L-Threonine + 0.00793966 Calomide + 0.00793966 10-Formyltetrahydrofolate + 0.00793966 K+ + 0.00793966 Riboflavin + 0.00950118 dGTP + 0.00793966 Mg + 0.00793966 Spermidine + 0.270429 L-Isoleucine + 0.00793966 5-Methyltetrahydrofolate + 0.00950118 dCTP + 0.0173763 TTP + 0.00793966 Siroheme + 0.00180606 Bactoprenyl diphosphate + 0.00793966 Fe2+ + 0.00793966 fe3 + 0.00180606 tcam + 0.00793966 ACP + 0.00793966 2-Demethylmenaquinone 8 + 0.00793966 Menaquinone 8 + 0.00858713 phosphatidylethanolamine dioctadecanoyl + 0.00858713 Phosphatidylglycerol dioctadecanoyl + 0.00793966 Ubiquinone-8 + 0.00180606 Peptidoglycan polymer (n subunits) + 0.00180606 glycerol teichoic acid (n=45), linked, unsubstituted + 0.00180606 glycerol teichoic acid (n=45), linked, D-ala substituted + 0.00180606 glycerol teichoic acid (n=45), linked, glucose substituted + 0.00858713 Diisoheptadecanoylphosphatidylethanolamine + 0.00858713 Dianteisoheptadecanoylphosphatidylethanolamine + 0.00858713 Diisoheptadecanoylphosphatidylglycerol + 0.00858713 Dianteisoheptadecanoylphosphatidylglycerol + 0.00180606 Stearoyllipoteichoic acid (n=24), linked, unsubstituted + 0.00180606 Isoheptadecanoyllipoteichoic acid (n=24), linked, unsubstituted + 0.00180606 Anteisoheptadecanoyllipoteichoic acid (n=24), linked, unsubstituted + 0.00180606 Stearoyllipoteichoic acid (n=24), linked, glucose substituted + 0.00180606 Isoheptadecanoyllipoteichoic acid (n=24), linked, glucose substituted + 0.00180606 Anteisoheptadecanoyllipoteichoic acid (n=24), linked, glucose substituted + 0.00180606 Stearoyllipoteichoic acid (n=24), linked, N-acetyl-D-glucosamine + 0.00180606 Isoheptadecanoyllipoteichoic acid (n=24), linked, N-acetyl-D-glucosamine + 0.00180606 Anteisoheptadecanoyllipoteichoic acid (n=24), linked, N-acetyl-D-glucosamine + 0.00180606 Stearoyllipoteichoic acid (n=24), linked, D-alanine substituted + 0.00180606 Isoheptadecanoyllipoteichoic acid (n=24), linked, D-alanine substituted + 0.00180606 Anteisoheptadecanoyllipoteichoic acid (n=24), linked, D-alanine substituted + 0.00858713 Stearoylcardiolipin (B. subtilis) + 0.00858713 Isoheptadecanoylcardiolipin (B. subtilis) + 0.00858713 Anteisoheptadecanoylcardiolipin (B. subtilis) + Protein biosynthesis + DNA replication + RNA transcription => 45.354 H2O + 41.257 ADP + 41.2491 Phosphate + 0.184901 PPi + 0.00793966 Dimethylbenzimidazole + 0.00793966 Cobinamide + Biomass + 0.00793966 apo-ACP + 0.00722423 Peptidoglycan polymer (n-1 subunits) | cytosol | - | - | -
rxn10199_c: Peptidoglycan subunit synthesis | Undecaprenyl-diphospho-N-acetylmuramoyl--N-acetylglucosamine-L-ala-D-glu-meso-2-6-diaminopimeloyl-D-ala-D-ala + Peptidoglycan polymer (n-1 subunits) <=> Bactoprenyl diphosphate + Peptidoglycan polymer (n subunits) | cytosol | - | 1545701_._3_._peg_._1229 or 1545701_._3_._peg_._1746 or 1545701_._3_._peg_._853 | -
rxn10196_c: Teichoic acid (D-alanine substituted) export | Prenol-45n teichoic acid-alanine substituted + Peptidoglycan polymer (n-1 subunits) => H+ + Undecaprenylphosphate + glycerol teichoic acid (n=45), linked, D-ala substituted | cytosol | 3.6.3.40 | - | -
rxn10195_c: Teichoic acid (glucose substituted) export | Prenol-45n teichoic acid-glucose substituted + Peptidoglycan polymer (n-1 subunits) => H+ + Undecaprenylphosphate + glycerol teichoic acid (n=45), linked, glucose substituted | cytosol | 3.6.3.40 | - | -
rxn10194_c: Teichoic acid (unsubstituted) export | Prenol-45n teichoic acid + Peptidoglycan polymer (n-1 subunits) => H+ + Undecaprenylphosphate + glycerol teichoic acid (n=45), linked, unsubstituted | cytosol | 3.6.3.40 | - | -
rxn10261_c: isotetradecanoyl-CDPdiacylglycerol:sn-glycerol-3-phosphate 3-phosphatidyltransferase | Glycerol-3-phosphate + CDP-1,2-diisotetradecanoylglycerol <=> CMP + Diisotetradecanoylphosphatidylglycerophosphate | cytosol | 2.7.8.5 | 1545701_._3_._peg_._142 | -
rxn09108_c: Phosphatidylglycerol synthase (n-C12:0) | Glycerol-3-phosphate + CDP-1,2-didodecanoylglycerol <=> CMP + Phosphatidylglycerophosphate didodecanoyl | cytosol | 2.7.8.5 | 1545701_._3_._peg_._142 | -
rxn09112_c: Phosphatidylglycerol synthase (n-C16:1) | Glycerol-3-phosphate + CDP-1,2-dihexadec-9-enoylglycerol <=> CMP + Phosphatidylglycerophosphate dihexadec-9-enoyl | cytosol | 2.7.8.5 | 1545701_._3_._peg_._142 | -
rxn10205_c: isoheptadecanoyl-glycerol-3-phosphate O-acyltransferase | Glycerol-3-phosphate + fa11coa => CoA + 1-isoheptadecanoyl-sn-glycerol 3-phosphate | cytosol | 2.3.1.15 | - | -
rxn10214_c: isoheptadecanoyl-1-acylglycerol-3-phosphate O-acyltransferase | fa11coa + 1-isoheptadecanoyl-sn-glycerol 3-phosphate => CoA + H+ + 1,2-diisoheptadecanoyl-sn-glycerol 3-phosphate | cytosol | 2.3.1.51 | - | -
rxn10220_c: isoheptadecanoyl-phosphatidate cytidylyltransferase | CTP + 1,2-diisoheptadecanoyl-sn-glycerol 3-phosphate <=> PPi + H+ + CDP-1,2-diisoheptadecanoylglycerol | cytosol | 2.7.7.41 | 1545701_._3_._peg_._994 | -
rxn10226_c: isoheptadecanoyl-CDPdiacylglycerol-serine O-phosphatidyltransferase | L-Serine + CDP-1,2-diisoheptadecanoylglycerol => CMP + 2 H+ + Diisoheptadecanoylphosphatidylserine | cytosol | 2.7.8.8 | - | -
rxn10232_c: isoheptadecanoyl-phosphatidylserine decarboxylase | 2 H+ + Diisoheptadecanoylphosphatidylserine => CO2 + Diisoheptadecanoylphosphatidylethanolamine | cytosol | 4.1.1.65 | - | -
rxn10253_c: isoheptadecanoyl-Diacylglycerol kinase | ADP + 1,2-diisoheptadecanoyl-sn-glycerol 3-phosphate => ATP + 1,2-Diisoheptadecanoyl-sn-glycerol | cytosol | 2.7.1.107 | - | -
rxn10283_c: isoheptadecanoyl-UDP-glucosyltransferase (monoglucosyl) | UDP-glucose + 1,2-Diisoheptadecanoyl-sn-glycerol => UDP + Monoglucosyl-1,2 diisoheptadecanoylglycerol | cytosol | - | - | -
rxn10274_c: isoheptadecanoyl-UDP-glucosyltransferase (diglucosyl) | UDP-glucose + Monoglucosyl-1,2 diisoheptadecanoylglycerol => UDP + Diglucosyl-1,2 diisoheptadecanoylglycerol | cytosol | - | - | -
rxn10292_c: isoheptadecanoyl-lipoteichoic acid synthesis (n=24), linked, unsubstituted | 24 CDPglycerol + Diglucosyl-1,2 diisoheptadecanoylglycerol <=> 24 CMP + 24 H+ + Isoheptadecanoyllipoteichoic acid (n=24), linked, unsubstituted | cytosol | 2.7.8.12 | 1545701_._3_._peg_._57 | -
rxn10301_c: isoheptadecanoyl-lipoteichoic acid synthesis (n=24), linked, glucose substituted | 24 UDP-glucose + Isoheptadecanoyllipoteichoic acid (n=24), linked, unsubstituted <=> 24 UDP + Isoheptadecanoyllipoteichoic acid (n=24), linked, glucose substituted | cytosol | 2.4.1.52 | 1545701_._3_._peg_._1511 | -
rxn10319_c: isoheptadecanoyl-lipoteichoic acid synthesis (n=24), unlinked, D-alanine substituted | 24 ATP + 24 D-Alanine + Isoheptadecanoyllipoteichoic acid (n=24), linked, unsubstituted => 24 PPi + 24 AMP + 48 H+ + Isoheptadecanoyllipoteichoic acid (n=24), linked, D-alanine substituted | cytosol | - | 1545701_._3_._peg_._546 | -
rxn10310_c: isoheptadecanoyl-lipoteichoic acid synthesis (n=24), linked, N-acetylglucosamine substituted | 24 UDP-N-acetylglucosamine + Isoheptadecanoyllipoteichoic acid (n=24), linked, unsubstituted => 24 UDP + Isoheptadecanoyllipoteichoic acid (n=24), linked, N-acetyl-D-glucosamine | cytosol | 2.7.8.- | - | -
rxn08822_c: Lysophospholipase L2 (2-acylglycerophosphotidate, n-C18:0) | 2 H+ + Glycerol-3-phosphate + ocdca => H2O + 2-octadecanoyl-sn-glycerol 3-phosphate | cytosol | 3.1.1.5 | - | -
rxn09128_c: Phospholipase A1 (phosphatidate, n-C18:0) (periplasm) | H+ + ocdca + 2-octadecanoyl-sn-glycerol 3-phosphate => H2O + 1,2-dioctadecanoyl-sn-glycerol 3-phosphate | cytosol | 3.1.1.32 | - | -
rxn08311_c: CDP-diacylglycerol synthetase (n-C18:0) | CTP + 1,2-dioctadecanoyl-sn-glycerol 3-phosphate <=> PPi + H+ + CDP-1,2-dioctadecanoylglycerol | cytosol | 2.7.7.41 | 1545701_._3_._peg_._994 | -
rxn08299_c: diacylglycerol kinase (n-C18:0) | ADP + 1,2-dioctadecanoyl-sn-glycerol 3-phosphate => ATP + 1,2-Diacyl-sn-glycerol dioctadecanoyl | cytosol | 2.7.1.107 | - | -
rxn10282_c: stearoyl-UDP-glucosyltransferase (monoglucosyl) | UDP-glucose + 1,2-Diacyl-sn-glycerol dioctadecanoyl => UDP + Monoglucosyl-1,2 distearoylglycerol | cytosol | - | - | -
rxn10273_c: stearoyl-UDP-glucosyltransferase (diglucosyl) | UDP-glucose + Monoglucosyl-1,2 distearoylglycerol => UDP + Diglucosyl-1,2 distearoylglycerol | cytosol | - | - | -
rxn10291_c: stearoyl-lipoteichoic acid synthesis (n=24), linked, unsubstituted | 24 CDPglycerol + Diglucosyl-1,2 distearoylglycerol <=> 24 CMP + 24 H+ + Stearoyllipoteichoic acid (n=24), linked, unsubstituted | cytosol | 2.7.8.12 | 1545701_._3_._peg_._57 | -
rxn10300_c: stearoyl-lipoteichoic acid synthesis (n=24), linked, glucose substituted | 24 UDP-glucose + Stearoyllipoteichoic acid (n=24), linked, unsubstituted <=> 24 UDP + Stearoyllipoteichoic acid (n=24), linked, glucose substituted | cytosol | 2.4.1.52 | 1545701_._3_._peg_._1511 | -
rxn10318_c: stearoyl-lipoteichoic acid synthesis (n=24), unlinked, D-alanine substituted | 24 ATP + 24 D-Alanine + Stearoyllipoteichoic acid (n=24), linked, unsubstituted => 24 PPi + 24 AMP + 48 H+ + Stearoyllipoteichoic acid (n=24), linked, D-alanine substituted | cytosol | - | 1545701_._3_._peg_._546 | -
rxn10309_c: stearoyl-lipoteichoic acid synthesis (n=24), linked, N-acetylglucosamine substituted | 24 UDP-N-acetylglucosamine + Stearoyllipoteichoic acid (n=24), linked, unsubstituted => 24 UDP + Stearoyllipoteichoic acid (n=24), linked, N-acetyl-D-glucosamine | cytosol | 2.7.8.- | - | -
rxn10206_c: anteisoheptadecanoyl-glycerol-3-phosphate O-acyltransferase | Glycerol-3-phosphate + fa12coa => CoA + 1-anteisoheptadecanoyl-sn-glycerol 3-phosphate | cytosol | 2.3.1.15 | - | -
rxn10227_c: anteisoheptadecanoyl-CDPdiacylglycerol-serine O-phosphatidyltransferase | L-Serine + CDP-1,2-dianteisoheptadecanoylglycerol => CMP + 2 H+ + Dianteisoheptadecanoylphosphatidylserine | cytosol | 2.7.8.8 | - | -
rxn10233_c: anteisoheptadecanoyl-phosphatidylserine decarboxylase | 2 H+ + Dianteisoheptadecanoylphosphatidylserine => CO2 + Dianteisoheptadecanoylphosphatidylethanolamine | cytosol | 4.1.1.65 | - | -
rxn10254_c: anteisoheptadecanoyl-Diacylglycerol kinase | ADP + 1,2-dianteisoheptadecanoyl-sn-glycerol 3-phosphate => ATP + 1,2-Dianteisoheptadecanoyl-sn-glycerol | cytosol | 2.7.1.107 | - | -
rxn10284_c: anteisoheptadecanoyl-UDP-glucosyltransferase (monoglucosyl) | UDP-glucose + 1,2-Dianteisoheptadecanoyl-sn-glycerol => UDP + Monoglucosyl-1,2 dianteisoheptadecanoylglycerol | cytosol | - | - | -
rxn10275_c: anteisoheptadecanoyl-UDP-glucosyltransferase (diglucosyl) | UDP-glucose + Monoglucosyl-1,2 dianteisoheptadecanoylglycerol => UDP + Diglucosyl-1,2 dianteisoheptadecanoylglycerol | cytosol | - | - | -
rxn10293_c: anteisoheptadecanoyl-lipoteichoic acid synthesis (n=24), linked, unsubstituted | 24 CDPglycerol + Diglucosyl-1,2 dianteisoheptadecanoylglycerol <=> 24 CMP + 24 H+ + Anteisoheptadecanoyllipoteichoic acid (n=24), linked, unsubstituted | cytosol | 2.7.8.12 | 1545701_._3_._peg_._57 | -
rxn10302_c: anteisoheptadecanoyl-lipoteichoic acid synthesis (n=24), linked, glucose substituted | 24 UDP-glucose + Anteisoheptadecanoyllipoteichoic acid (n=24), linked, unsubstituted <=> 24 UDP + Anteisoheptadecanoyllipoteichoic acid (n=24), linked, glucose substituted | cytosol | 2.4.1.52 | 1545701_._3_._peg_._1511 | -
rxn10320_c: anteisoheptadecanoyl-lipoteichoic acid synthesis (n=24), unlinked, D-alanine substituted | 24 ATP + 24 D-Alanine + Anteisoheptadecanoyllipoteichoic acid (n=24), linked, unsubstituted => 24 PPi + 24 AMP + 48 H+ + Anteisoheptadecanoyllipoteichoic acid (n=24), linked, D-alanine substituted | cytosol | - | 1545701_._3_._peg_._546 | -
rxn10311_c: anteisoheptadecanoyl-lipoteichoic acid synthesis (n=24), linked, N-acetylglucosamine substituted | 24 UDP-N-acetylglucosamine + Anteisoheptadecanoyllipoteichoic acid (n=24), linked, unsubstituted => 24 UDP + Anteisoheptadecanoyllipoteichoic acid (n=24), linked, N-acetyl-D-glucosamine | cytosol | 2.7.8.- | - | -
rxn05451_c: 12-methyl-tetra-decanoyl-ACP:[acyl-carrier-protein] transferase | CoA + 2 H+ + 12-methyl-tetra-decanoyl-ACP <=> fa4coa + ACP | cytosol | 2.3.1.0 | 1545701_._3_._peg_._309 | -
rxn05455_c: 12-methyl-tridecanoyl-ACP:[acyl-carrier-protein] transferase | CoA + 2 H+ + 12-methyl-tridecanoyl-ACP <=> fa1coa + ACP | cytosol | 2.3.1.0 | 1545701_._3_._peg_._309 | -
rxn05454_c: 15-methyl-hexa-decanoyl-ACP:[acyl-carrier-protein] transferase | CoA + 2 H+ + 15-methyl-hexa-decanoyl-ACP <=> fa11coa + ACP | cytosol | 2.3.1.0 | 1545701_._3_._peg_._309 | -
rxn05456_c: 14-methyl-pentadecanoyl-ACP:[acyl-carrier-protein] transferase | CoA + 2 H+ + 14-methyl-pentadecanoyl-ACP <=> fa6coa + ACP | cytosol | 2.3.1.0 | 1545701_._3_._peg_._309 | -
rxn05383_c: 3-methylbutanoyl-CoA:[acyl-carrier-protein] transferase | Isovaleryl-CoA + ACP <=> CoA + H+ + isovaleryl-ACP | cytosol | 2.3.1.0 | 1545701_._3_._peg_._309 | -
rxn05384_c: 3-methylbutanoyl-ACP:malonyl-[acyl-carrier-protein] C-acyltransferase (decarboxylating) | Malonyl-acyl-carrierprotein- + isovaleryl-ACP => CO2 + ACP + 5-methyl-3-oxo-hexanoyl-ACP | cytosol | 2.3.1.0 | 1545701_._3_._peg_._307 and 1545701_._3_._peg_._312 | -
rxn05385_c: 5-methyl-3-oxo-hexanoyl-ACP:NADP+ oxidoreductase | NADPH + H+ + 5-methyl-3-oxo-hexanoyl-ACP => NADP + 5-methyl-3-hydroxy-hexanoyl-ACP | cytosol | 1.1.1.0 | - | -
rxn05386_c: 5-methyl-3-hydroxy-hexanoyl-ACP hydro-lyase | 5-methyl-3-hydroxy-hexanoyl-ACP => H2O + 5-methyl-trans-hex-2-enoyl-ACP | cytosol | 4.2.1.0 | - | -
rxn05387_c: 5-methyl-trans-hex-2-enoyl-ACP:NADP+ oxidoreductase (A-specific) | NADPH + H+ + 5-methyl-trans-hex-2-enoyl-ACP => NADP + 5-methyl-hexanoyl-ACP | cytosol | 1.3.1.0 | - | -
rxn05388_c: 5-methyl-hexanoyl-ACP:malonyl-[acyl-carrier-protein] C-acyltransferase (decarboxylating) | Malonyl-acyl-carrierprotein- + 5-methyl-hexanoyl-ACP => CO2 + ACP + 7-methyl-3-oxo-octanoyl-ACP | cytosol | 2.3.1.0 | 1545701_._3_._peg_._307 and 1545701_._3_._peg_._312 | -
rxn05389_c: 7-methyl-3-oxo-octanoyl-ACP:NADP+ oxidoreductase | NADPH + H+ + 7-methyl-3-oxo-octanoyl-ACP => NADP + 7-methyl-3-hydroxy-octanoyl-ACP | cytosol | 1.1.1.0 | - | -
rxn05390_c: 7-methyl-3-hydroxy-octanoyl-ACP hydro-lyase | 7-methyl-3-hydroxy-octanoyl-ACP => H2O + 7-methyl-trans-oct-2-enoyl-ACP | cytosol | 4.2.1.0 | - | -
rxn05391_c: 7-methyl-trans-oct-2-enoyl-ACP:NADP+ oxidoreductase (A-specific) | NADPH + H+ + 7-methyl-trans-oct-2-enoyl-ACP => NADP + 7-methyl-octanoyl-ACP | cytosol | 1.3.1.0 | - | -
rxn05392_c: 7-methyl-octanoyl-ACP:malonyl-[acyl-carrier-protein] C-acyltransferase (decarboxylating) | Malonyl-acyl-carrierprotein- + 7-methyl-octanoyl-ACP => CO2 + ACP + 9-methyl-3-oxo-decanoyl-ACP | cytosol | 2.3.1.0 | 1545701_._3_._peg_._307 and 1545701_._3_._peg_._312 | -
rxn05393_c: 9-methyl-3-oxo-decanoyl-ACP:NADP+ oxidoreductase | NADPH + H+ + 9-methyl-3-oxo-decanoyl-ACP => NADP + 9-methyl-3-hydroxy-decanoyl-ACP | cytosol | 1.1.1.0 | - | -
rxn05394_c: 9-methyl-3-hydroxy-decanoyl-ACP hydro-lyase | 9-methyl-3-hydroxy-decanoyl-ACP => H2O + 9-methyl-trans-dec-2-enoyl-ACP | cytosol | 4.2.1.0 | - | -
rxn05395_c: 9-methyl-trans-dec-2-enoyl-ACP:NADP+ oxidoreductase (A-specific) | NADPH + H+ + 9-methyl-trans-dec-2-enoyl-ACP => NADP + 9-methyl-decanoyl-ACP | cytosol | 1.3.1.0 | - | -
rxn05396_c: 9-methyl-decanoyl-ACP:malonyl-[acyl-carrier-protein] C-acyltransferase (decarboxylating) | Malonyl-acyl-carrierprotein- + 9-methyl-decanoyl-ACP => CO2 + ACP + 11-methyl-3-oxo-dodecanoyl-ACP | cytosol | 2.3.1.0 | 1545701_._3_._peg_._307 and 1545701_._3_._peg_._312 | -
rxn05397_c: 11-methyl-3-oxo-dodecanoyl-ACP:NADP+ oxidoreductase | NADPH + H+ + 11-methyl-3-oxo-dodecanoyl-ACP => NADP + 11-methyl-3-hydroxy-dodecanoyl-ACP | cytosol | 1.1.1.0 | - | -
rxn05398_c: 11-methyl-3-hydroxy-dodecanoyl-ACP hydro-lyase | 11-methyl-3-hydroxy-dodecanoyl-ACP => H2O + 11-methyl-trans-dodec-2-enoyl-ACP | cytosol | 4.2.1.0 | - | -
rxn05442_c: 11-methyl-trans-dodec-2-enoyl-ACP:NAD+ oxidoreductase (A-specific) | NADH + H+ + 11-methyl-trans-dodec-2-enoyl-ACP => NAD + 11-methyl-dodecanoyl-ACP | cytosol | 1.3.1.0 | - | -
rxn05400_c: 11-methyl-dodecanoyl-ACP:malonyl-[acyl-carrier-protein] C-acyltransferase (decarboxylating) | Malonyl-acyl-carrierprotein- + 11-methyl-dodecanoyl-ACP => CO2 + ACP + 13-methyl-3-oxo-tetra-decanoyl-ACP | cytosol | 2.3.1.0 | 1545701_._3_._peg_._307 and 1545701_._3_._peg_._312 | -
rxn05401_c: 13-methyl-3-oxo-tetra-decanoyl-ACP:NADP+ oxidoreductase | NADPH + H+ + 13-methyl-3-oxo-tetra-decanoyl-ACP => NADP + 13-methyl-3-hydroxy-tetra-decanoyl-ACP | cytosol | 1.1.1.0 | - | -
rxn05402_c: 13-methyl-3-hydroxy-tetra-decanoyl-ACP hydro-lyase | 13-methyl-3-hydroxy-tetra-decanoyl-ACP => H2O + 13-methyl-trans-tetra-dec-2-enoyl-ACP | cytosol | 4.2.1.0 | - | -
rxn05443_c: 13-methyl-trans-tetra-dec-2-enoyl-ACP:NAD+ oxidoreductase (A-specific) | NADH + H+ + 13-methyl-trans-tetra-dec-2-enoyl-ACP => NAD + 13-methyl-tetra-decanoyl-ACP | cytosol | 1.3.1.0 | - | -
rxn05404_c: 13-methyl-tetra-decanoyl-ACP:malonyl-[acyl-carrier-protein] C-acyltransferase (decarboxylating) | Malonyl-acyl-carrierprotein- + 13-methyl-tetra-decanoyl-ACP => CO2 + ACP + 15-methyl-3-oxo-hexa-decanoyl-ACP | cytosol | 2.3.1.0 | 1545701_._3_._peg_._307 and 1545701_._3_._peg_._312 | -
rxn05405_c: 15-methyl-3-oxo-hexa-decanoyl-ACP:NADP+ oxidoreductase | NADPH + H+ + 15-methyl-3-oxo-hexa-decanoyl-ACP => NADP + 15-methyl-3-hydroxy-hexa-decanoyl-ACP | cytosol | 1.1.1.0 | - | -
rxn05406_c: 15-methyl-3-hydroxy-hexa-decanoyl-ACP hydro-lyase | 15-methyl-3-hydroxy-hexa-decanoyl-ACP => H2O + 15-methyl-trans-hexa-dec-2-enoyl-ACP | cytosol | 4.2.1.0 | - | -
rxn05407_c: 15-methyl-trans-hexa-dec-2-enoyl-ACP:NADP+ oxidoreductase (A-specific) | NADPH + H+ + 15-methyl-trans-hexa-dec-2-enoyl-ACP => NADP + 15-methyl-hexa-decanoyl-ACP | cytosol | 1.3.1.0 | - | -
rxn05399_c: 11-methyl-trans-dodec-2-enoyl-ACP:NADP+ oxidoreductase (A-specific) | NADPH + H+ + 11-methyl-trans-dodec-2-enoyl-ACP => NADP + 11-methyl-dodecanoyl-ACP | cytosol | 1.3.1.0 | - | -
rxn05360_c: 4-methyl-3-oxo-hexanoyl-ACP:NADP+ oxidoreductase | NADPH + H+ + 4-methyl-3-oxo-hexanoyl-ACP => NADP + 4-methyl-3-hydroxy-hexanoyl-ACP | cytosol | 1.1.1.0 | - | -
rxn05361_c: 4-methyl-3-hydroxy-hexanoyl-ACP hydro-lyase | 4-methyl-3-hydroxy-hexanoyl-ACP => H2O + 4-methyl-trans-hex-2-enoyl-ACP | cytosol | 4.2.1.0 | - | -
rxn05362_c: 4-methyl-trans-hex-2-enoyl-ACP:NADP+ oxidoreductase (A-specific) | NADPH + H+ + 4-methyl-trans-hex-2-enoyl-ACP => NADP + 4-methyl-hexanoyl-ACP | cytosol | 1.3.1.0 | - | -
rxn05363_c: 4-methyl-hexanoyl-ACP:malonyl-[acyl-carrier-protein] C-acyltransferase (decarboxylating) | Malonyl-acyl-carrierprotein- + 4-methyl-hexanoyl-ACP => CO2 + ACP + 6-methyl-3-oxo-octanoyl-ACP | cytosol | 2.3.1.0 | 1545701_._3_._peg_._307 and 1545701_._3_._peg_._312 | -
rxn05364_c: 6-methyl-3-oxo-octanoyl-ACP:NADP+ oxidoreductase | NADPH + H+ + 6-methyl-3-oxo-octanoyl-ACP => NADP + 6-methyl-3-hydroxy-octanoyl-ACP | cytosol | 1.1.1.0 | - | -
rxn05365_c: 6-methyl-3-hydroxy-octanoyl-ACP hydro-lyase | 6-methyl-3-hydroxy-octanoyl-ACP => H2O + 6-methyl-trans-oct-2-enoyl-ACP | cytosol | 4.2.1.0 | - | -
rxn05366_c: 6-methyl-trans-oct-2-enoyl-ACP:NADP+ oxidoreductase (A-specific) | NADPH + H+ + 6-methyl-trans-oct-2-enoyl-ACP => NADP + 6-methyl-octanoyl-ACP | cytosol | 1.3.1.0 | - | -
rxn05367_c: 6-methyl-octanoyl-ACP:malonyl-[acyl-carrier-protein] C-acyltransferase (decarboxylating) | Malonyl-acyl-carrierprotein- + 6-methyl-octanoyl-ACP => CO2 + ACP + 8-methyl-3-oxo-decanoyl-ACP | cytosol | 2.3.1.0 | 1545701_._3_._peg_._307 and 1545701_._3_._peg_._312 | -
rxn05368_c: 8-methyl-3-oxo-decanoyl-ACP:NADP+ oxidoreductase | NADPH + H+ + 8-methyl-3-oxo-decanoyl-ACP => NADP + 8-methyl-3-hydroxy-decanoyl-ACP | cytosol | 1.1.1.0 | - | -
rxn05369_c: 8-methyl-3-hydroxy-decanoyl-ACP hydro-lyase | 8-methyl-3-hydroxy-decanoyl-ACP => H2O + 8-methyl-trans-dec-2-enoyl-ACP | cytosol | 4.2.1.0 | - | -
rxn05370_c: 8-methyl-trans-dec-2-enoyl-ACP:NADP+ oxidoreductase (A-specific) | NADPH + H+ + 8-methyl-trans-dec-2-enoyl-ACP => NADP + 8-methyl-decanoyl-ACP | cytosol | 1.3.1.0 | - | -
rxn05371_c: 8-methyl-decanoyl-ACP:malonyl-[acyl-carrier-protein] C-acyltransferase (decarboxylating) | Malonyl-acyl-carrierprotein- + 8-methyl-decanoyl-ACP => CO2 + ACP + 10-methyl-3-oxo-dodecanoyl-ACP | cytosol | 2.3.1.0 | 1545701_._3_._peg_._307 and 1545701_._3_._peg_._312 | -
rxn05372_c: 10-methyl-3-oxo-dodecanoyl-ACP:NADP+ oxidoreductase | NADPH + H+ + 10-methyl-3-oxo-dodecanoyl-ACP => NADP + 10-methyl-3-hydroxy-dodecanoyl-ACP | cytosol | 1.1.1.0 | - | -
rxn05373_c: 10-methyl-3-hydroxy-dodecanoyl-ACP hydro-lyase | 10-methyl-3-hydroxy-dodecanoyl-ACP => H2O + 10-methyl-trans-dodec-2-enoyl-ACP | cytosol | 4.2.1.0 | - | -
rxn05374_c: 10-methyl-trans-dodec-2-enoyl-ACP:NADP+ oxidoreductase (A-specific) | NADPH + H+ + 10-methyl-trans-dodec-2-enoyl-ACP => NADP + 10-methyl-dodecanoyl-ACP | cytosol | 1.3.1.0 | - | -
rxn05375_c: 10-methyl-dodecanoyl-ACP:malonyl-[acyl-carrier-protein] C-acyltransferase (decarboxylating) | Malonyl-acyl-carrierprotein- + 10-methyl-dodecanoyl-ACP => CO2 + ACP + 12-methyl-3-oxo-tetra-decanoyl-ACP | cytosol | 2.3.1.0 | 1545701_._3_._peg_._307 and 1545701_._3_._peg_._312 | -
rxn05376_c: 12-methyl-3-oxo-tetra-decanoyl-ACP:NADP+ oxidoreductase | NADPH + H+ + 12-methyl-3-oxo-tetra-decanoyl-ACP => NADP + 12-methyl-3-hydroxy-tetra-decanoyl-ACP | cytosol | 1.1.1.0 | - | -
rxn05377_c: 12-methyl-3-hydroxy-tetra-decanoyl-ACP hydro-lyase | 12-methyl-3-hydroxy-tetra-decanoyl-ACP => H2O + 12-methyl-trans-tetra-dec-2-enoyl-ACP | cytosol | 4.2.1.0 | - | -
rxn05378_c: 12-methyl-trans-tetra-dec-2-enoyl-ACP:NADP+ oxidoreductase (A-specific) | NADPH + H+ + 12-methyl-trans-tetra-dec-2-enoyl-ACP => NADP + 12-methyl-tetra-decanoyl-ACP | cytosol | 1.3.1.0 | - | -
rxn05379_c: 12-methyl-tetra-decanoyl-ACP:malonyl-[acyl-carrier-protein] C-acyltransferase (decarboxylating) | Malonyl-acyl-carrierprotein- + 12-methyl-tetra-decanoyl-ACP => CO2 + ACP + 14-methyl-3-oxo-hexa-decanoyl-ACP | cytosol | 2.3.1.0 | 1545701_._3_._peg_._307 and 1545701_._3_._peg_._312 | -
rxn05380_c: 14-methyl-3-oxo-hexa-decanoyl-ACP:NADP+ oxidoreductase | NADPH + H+ + 14-methyl-3-oxo-hexa-decanoyl-ACP => NADP + 14-methyl-3-hydroxy-hexa-decanoyl-ACP | cytosol | 1.1.1.0 | - | -